One subsystem of AGORA2 Escherichia coli O55 H7 str 3256 97, a genome-scale metabolic model of Escherichia coli O55 H7 str 3256 97, version 2.01: 126 reactions and 10 genes.

reaction | equation | compartment | EC | gene rule | PMID
2-methylpropionyl-ACPmalonyl-[acyl-carrier-protein] C-acyltransferase (decarboxylating) | 2-methylpropionyl-ACP,isobutyryl-ACP + H+ + Malonyl-[acyl-carrier protein] → 4-methyl-3-oxo-pentanoyl-ACP + acyl carrier protein + CO2 | cytosol | 2.3.1.41 | ECO7815_RS03420 and (ECO7815_RS03400 or ECO7815_RS03750) | -
4-methyl-3-oxo-pentanoyl-ACPNADP+ oxidoreductase | 4-methyl-3-oxo-pentanoyl-ACP + H+ + NADPH ⇌ 4-methyl-3-hydroxy-pentanoyl-ACP + NADP+ | cytosol | 1.1.1.100 | ECO7815_RS03410 or ECO7815_RS03770 | -
3-methylbutanoyl-ACPmalonyl-[acyl-carrier-protein] C-acyltransferase (decarboxylating) | 3-methylbutanoyl-ACP,isovaleryl-ACP + H+ + Malonyl-[acyl-carrier protein] → 5-methyl-3-oxo-hexanoyl-ACP + acyl carrier protein + CO2 | cytosol | 2.3.1.41 | ECO7815_RS03420 and (ECO7815_RS03750 or ECO7815_RS03400) | -
5-methyl-3-oxo-hexanoyl-ACPNADP+ oxidoreductase | 5-methyl-3-oxo-hexanoyl-ACP + H+ + NADPH ⇌ 5-methyl-3-hydroxy-hexanoyl-ACP + NADP+ | cytosol | 1.1.1.100 | ECO7815_RS03410 or ECO7815_RS03770 | -
5-methyl-3-hydroxy-hexanoyl-ACP hydro-lyase | 5-methyl-3-hydroxy-hexanoyl-ACP → 5-methyl-trans-hex-2-enoyl-ACP + H2O | cytosol | 4.2.1.59 | - | -
5-methyl-trans-hex-2-enoyl-ACPNAD+ oxidoreductase (A-specific) | 5-methyl-trans-hex-2-enoyl-ACP + H+ + NADH → 5-methyl-hexanoyl-ACP + NAD+ | cytosol | 1.3.1.9 | ECO7815_RS02145 | -
5-methyl-hexanoyl-ACPmalonyl-[acyl-carrier-protein] C-acyltransferase (decarboxylating) | 5-methyl-hexanoyl-ACP + H+ + Malonyl-[acyl-carrier protein] → 7-methyl-3-oxo-octanoyl-ACP + acyl carrier protein + CO2 | cytosol | 2.3.1.41 | (ECO7815_RS03400 or ECO7815_RS03750) and ECO7815_RS03420 | -
7-methyl-3-oxo-octanoyl-ACPNADP+ oxidoreductase | 7-methyl-3-oxo-octanoyl-ACP + H+ + NADPH ⇌ 7-methyl-3-hydroxy-octanoyl-ACP + NADP+ | cytosol | 1.1.1.100 | ECO7815_RS03410 or ECO7815_RS03770 | -
7-methyl-3-hydroxy-octanoyl-ACP hydro-lyase | 7-methyl-3-hydroxy-octanoyl-ACP → 7-methyl-trans-oct-2-enoyl-ACP + H2O | cytosol | 4.2.1.59 | - | -
7-methyl-trans-oct-2-enoyl-ACPNAD+ oxidoreductase (A-specific) | 7-methyl-trans-oct-2-enoyl-ACP + H+ + NADH → 7-methyl-octanoyl-ACP + NAD+ | cytosol | 1.3.1.9 | ECO7815_RS02145 | -
7-methyl-octanoyl-ACPmalonyl-[acyl-carrier-protein] C-acyltransferase (decarboxylating) | 7-methyl-octanoyl-ACP + H+ + Malonyl-[acyl-carrier protein] → 9-methyl-3-oxo-decanoyl-ACP + acyl carrier protein + CO2 | cytosol | 2.3.1.41 | (ECO7815_RS03750 or ECO7815_RS03400) and ECO7815_RS03420 | -
9-methyl-3-oxo-decanoyl-ACPNADP+ oxidoreductase | 9-methyl-3-oxo-decanoyl-ACP + H+ + NADPH ⇌ 9-methyl-3-hydroxy-decanoyl-ACP + NADP+ | cytosol | 1.1.1.100 | ECO7815_RS03770 or ECO7815_RS03410 | -
9-methyl-3-hydroxy-decanoyl-ACP hydro-lyase | 9-methyl-3-hydroxy-decanoyl-ACP → 9-methyl-trans-dec-2-enoyl-ACP + H2O | cytosol | 4.2.1.59 | - | -
9-methyl-trans-dec-2-enoyl-ACPNAD+ oxidoreductase (A-specific) | 9-methyl-trans-dec-2-enoyl-ACP + H+ + NADH → 9-methyl-decanoyl-ACP + NAD+ | cytosol | 1.3.1.9 | ECO7815_RS02145 | -
9-methyl-decanoyl-ACPmalonyl-[acyl-carrier-protein] C-acyltransferase (decarboxylating) | 9-methyl-decanoyl-ACP + H+ + Malonyl-[acyl-carrier protein] → 11-methyl-3-oxo-dodecanoyl-ACP + acyl carrier protein + CO2 | cytosol | 2.3.1.41 | (ECO7815_RS03750 or ECO7815_RS03400) and ECO7815_RS03420 | -
11-methyl-3-oxo-dodecanoyl-ACPNADP+ oxidoreductase | 11-methyl-3-oxo-dodecanoyl-ACP + H+ + NADPH ⇌ 11-methyl-3-hydroxy-dodecanoyl-ACP + NADP+ | cytosol | 1.1.1.100 | ECO7815_RS03770 or ECO7815_RS03410 | -
11-methyl-3-hydroxy-dodecanoyl-ACP hydro-lyase | 11-methyl-3-hydroxy-dodecanoyl-ACP → 11-methyl-trans-dodec-2-enoyl-ACP + H2O | cytosol | 4.2.1.59 | - | -
11-methyl-trans-dodec-2-enoyl-ACPNAD+ oxidoreductase (A-specific) | 11-methyl-trans-dodec-2-enoyl-ACP + H+ + NADH → 11-methyl-dodecanoyl-ACP + NAD+ | cytosol | 1.3.1.9 | ECO7815_RS02145 | -
11-methyl-dodecanoyl-ACPmalonyl-[acyl-carrier-protein] C-acyltransferase (decarboxylating) | 11-methyl-dodecanoyl-ACP + H+ + Malonyl-[acyl-carrier protein] → 13-methyl-3-oxo-tetra-decanoyl-ACP + acyl carrier protein + CO2 | cytosol | 2.3.1.41 | ECO7815_RS03420 and (ECO7815_RS03400 or ECO7815_RS03750) | -
13-methyl-3-oxo-tetra-decanoyl-ACPNADP+ oxidoreductase | 13-methyl-3-oxo-tetra-decanoyl-ACP + H+ + NADPH ⇌ 13-methyl-3-hydroxy-tetra-decanoyl-ACP + NADP+ | cytosol | 1.1.1.100 | ECO7815_RS03410 or ECO7815_RS03770 | -
13-methyl-3-hydroxy-tetra-decanoyl-ACP hydro-lyase | 13-methyl-3-hydroxy-tetra-decanoyl-ACP → 13-methyl-trans-tetra-dec-2-enoyl-ACP + H2O | cytosol | 4.2.1.59 | - | -
13-methyl-trans-tetra-dec-2-enoyl-ACPNAD+ oxidoreductase (A-specific) | 13-methyl-trans-tetra-dec-2-enoyl-ACP + H+ + NADH → 13-methyl-tetra-decanoyl-ACP + NAD+ | cytosol | 1.3.1.9 | ECO7815_RS02145 | -
13-methyl-tetra-decanoyl-ACPmalonyl-[acyl-carrier-protein] C-acyltransferase (decarboxylating) | 13-methyl-tetra-decanoyl-ACP + H+ + Malonyl-[acyl-carrier protein] → 15-methyl-3-oxo-hexa-decanoyl-ACP + acyl carrier protein + CO2 | cytosol | 2.3.1.41 | (ECO7815_RS03750 or ECO7815_RS03400) and ECO7815_RS03420 | -
15-methyl-3-oxo-hexa-decanoyl-ACPNADP+ oxidoreductase | 15-methyl-3-oxo-hexa-decanoyl-ACP + H+ + NADPH ⇌ 15-methyl-3-hydroxy-hexa-decanoyl-ACP + NADP+ | cytosol | 1.1.1.100 | ECO7815_RS03410 or ECO7815_RS03770 | -
15-methyl-3-hydroxy-hexa-decanoyl-ACP hydro-lyase | 15-methyl-3-hydroxy-hexa-decanoyl-ACP → 15-methyl-trans-hexa-dec-2-enoyl-ACP + H2O | cytosol | 4.2.1.59 | - | -
15-methyl-trans-hexa-dec-2-enoyl-ACPNAD+ oxidoreductase (A-specific) | 15-methyl-trans-hexa-dec-2-enoyl-ACP + H+ + NADH → 15-methyl-hexa-decanoyl-ACP + NAD+ | cytosol | 1.3.1.9 | ECO7815_RS02145 | -
4-methyl-3-oxo-hexanoyl-ACPmalonyl-[acyl-carrier-protein] C-acyltransferase (decarboxylating) | 2-methylbutanoyl-ACP,2-methylbutyryl-ACP + H+ + Malonyl-[acyl-carrier protein] → 4-methyl-3-oxo-hexanoyl-ACP + acyl carrier protein + CO2 | cytosol | 2.3.1.41 | (ECO7815_RS03400 or ECO7815_RS03750) and ECO7815_RS03420 | -
4-methyl-3-oxo-hexanoyl-ACPNADP+ oxidoreductase | 4-methyl-3-oxo-hexanoyl-ACP + H+ + NADPH ⇌ 4-methyl-3-hydroxy-hexanoyl-ACP + NADP+ | cytosol | 1.1.1.100 | ECO7815_RS03770 or ECO7815_RS03410 | -
4-methyl-3-hydroxy-hexanoyl-ACP hydro-lyase | 4-methyl-3-hydroxy-hexanoyl-ACP → 4-methyl-trans-hex-2-enoyl-ACP + H2O | cytosol | 4.2.1.59 | - | -
4-methyl-trans-hex-2-enoyl-ACPNAD+ oxidoreductase (A-specific) | 4-methyl-trans-hex-2-enoyl-ACP + H+ + NADH → 4-methyl-hexanoyl-ACP + NAD+ | cytosol | 1.3.1.9 | ECO7815_RS02145 | -
4-methyl-hexanoyl-ACPmalonyl-[acyl-carrier-protein] C-acyltransferase (decarboxylating) | 4-methyl-hexanoyl-ACP + H+ + Malonyl-[acyl-carrier protein] → 6-methyl-3-oxo-octanoyl-ACP + acyl carrier protein + CO2 | cytosol | 2.3.1.41 | (ECO7815_RS03750 or ECO7815_RS03400) and ECO7815_RS03420 | -
6-methyl-3-oxo-octanoyl-ACPNADP+ oxidoreductase | 6-methyl-3-oxo-octanoyl-ACP + H+ + NADPH ⇌ 6-methyl-3-hydroxy-octanoyl-ACP + NADP+ | cytosol | 1.1.1.100 | ECO7815_RS03770 or ECO7815_RS03410 | -
6-methyl-3-hydroxy-octanoyl-ACP hydro-lyase | 6-methyl-3-hydroxy-octanoyl-ACP → 6-methyl-trans-oct-2-enoyl-ACP + H2O | cytosol | 4.2.1.59 | - | -
6-methyl-trans-oct-2-enoyl-ACPNAD+ oxidoreductase (A-specific) | 6-methyl-trans-oct-2-enoyl-ACP + H+ + NADH → 6-methyl-octanoyl-ACP + NAD+ | cytosol | 1.3.1.9 | ECO7815_RS02145 | -
6-methyl-octanoyl-ACPmalonyl-[acyl-carrier-protein] C-acyltransferase (decarboxylating) | 6-methyl-octanoyl-ACP + H+ + Malonyl-[acyl-carrier protein] → 8-methyl-3-oxo-decanoyl-ACP + acyl carrier protein + CO2 | cytosol | 2.3.1.41 | (ECO7815_RS03750 or ECO7815_RS03400) and ECO7815_RS03420 | -
8-methyl-3-oxo-decanoyl-ACPNADP+ oxidoreductase | 8-methyl-3-oxo-decanoyl-ACP + H+ + NADPH ⇌ 8-methyl-3-hydroxy-decanoyl-ACP + NADP+ | cytosol | 1.1.1.100 | ECO7815_RS03410 or ECO7815_RS03770 | -
8-methyl-3-hydroxy-decanoyl-ACP hydro-lyase | 8-methyl-3-hydroxy-decanoyl-ACP → 8-methyl-trans-dec-2-enoyl-ACP + H2O | cytosol | 4.2.1.59 | - | -
8-methyl-trans-dec-2-enoyl-ACPNAD+ oxidoreductase (A-specific) | 8-methyl-trans-dec-2-enoyl-ACP + H+ + NADH → 8-methyl-decanoyl-ACP + NAD+ | cytosol | 1.3.1.9 | ECO7815_RS02145 | -
8-methyl-decanoyl-ACPmalonyl-[acyl-carrier-protein] C-acyltransferase (decarboxylating) | 8-methyl-decanoyl-ACP + H+ + Malonyl-[acyl-carrier protein] → 10-methyl-3-oxo-dodecanoyl-ACP + acyl carrier protein + CO2 | cytosol | 2.3.1.41 | ECO7815_RS03420 and (ECO7815_RS03400 or ECO7815_RS03750) | -
10-methyl-3-oxo-dodecanoyl-ACPNADP+ oxidoreductase | 10-methyl-3-oxo-dodecanoyl-ACP + H+ + NADPH ⇌ 10-methyl-3-hydroxy-dodecanoyl-ACP + NADP+ | cytosol | 1.1.1.100 | ECO7815_RS03770 or ECO7815_RS03410 | -
10-methyl-3-hydroxy-dodecanoyl-ACP hydro-lyase | 10-methyl-3-hydroxy-dodecanoyl-ACP → 10-methyl-trans-dodec-2-enoyl-ACP + H2O | cytosol | 4.2.1.59 | - | -
10-methyl-trans-dodec-2-enoyl-ACPNAD+ oxidoreductase (A-specific) | 10-methyl-trans-dodec-2-enoyl-ACP + H+ + NADH → 10-methyl-dodecanoyl-ACP + NAD+ | cytosol | 1.3.1.9 | ECO7815_RS02145 | -
10-methyl-dodecanoyl-ACPmalonyl-[acyl-carrier-protein] C-acyltransferase (decarboxylating) | 10-methyl-dodecanoyl-ACP + H+ + Malonyl-[acyl-carrier protein] → 12-methyl-3-oxo-tetra-decanoyl-ACP + acyl carrier protein + CO2 | cytosol | 2.3.1.41 | ECO7815_RS03420 and (ECO7815_RS03400 or ECO7815_RS03750) | -
12-methyl-3-oxo-tetra-decanoyl-ACPNADP+ oxidoreductase | 12-methyl-3-oxo-tetra-decanoyl-ACP + H+ + NADPH ⇌ 12-methyl-3-hydroxy-tetra-decanoyl-ACP + NADP+ | cytosol | 1.1.1.100 | ECO7815_RS03410 or ECO7815_RS03770 | -
12-methyl-3-hydroxy-tetra-decanoyl-ACP hydro-lyase | 12-methyl-3-hydroxy-tetra-decanoyl-ACP → 12-methyl-trans-tetra-dec-2-enoyl-ACP + H2O | cytosol | 4.2.1.59 | - | -
12-methyl-trans-tetra-dec-2-enoyl-ACPNAD+ oxidoreductase (A-specific) | 12-methyl-trans-tetra-dec-2-enoyl-ACP + H+ + NADH → 12-methyl-tetra-decanoyl-ACP + NAD+ | cytosol | 1.3.1.9 | ECO7815_RS02145 | -
12-methyl-tetra-decanoyl-ACPmalonyl-[acyl-carrier-protein] C-acyltransferase (decarboxylating) | 12-methyl-tetra-decanoyl-ACP + H+ + Malonyl-[acyl-carrier protein] → 14-methyl-3-oxo-hexa-decanoyl-ACP + acyl carrier protein + CO2 | cytosol | 2.3.1.41 | ECO7815_RS03420 and (ECO7815_RS03750 or ECO7815_RS03400) | -
14-methyl-3-oxo-hexa-decanoyl-ACPNADP+ oxidoreductase | 14-methyl-3-oxo-hexa-decanoyl-ACP + H+ + NADPH ⇌ 14-methyl-3-hydroxy-hexa-decanoyl-ACP + NADP+ | cytosol | 1.1.1.100 | ECO7815_RS03770 or ECO7815_RS03410 | -
14-methyl-3-hydroxy-hexa-decanoyl-ACP hydro-lyase | 14-methyl-3-hydroxy-hexa-decanoyl-ACP → 14-methyl-trans-hexa-dec-2-enoyl-ACP + H2O | cytosol | 4.2.1.59 | - | -
14-methyl-trans-hexa-dec-2-enoyl-ACPNAD+ oxidoreductase (A-specific) | 14-methyl-trans-hexa-dec-2-enoyl-ACP + H+ + NADH → 14-methyl-hexa-decanoyl-ACP + NAD+ | cytosol | 1.3.1.9 | ECO7815_RS02145 | -
10-methyl-trans-undec-2-enoyl-ACPNAD+ oxidoreductase (A-specific) | 10-methyl-trans-undec-2-enoyl-ACP + H+ + NADH → 10-methyl-undecanoyl-ACP + NAD+ | cytosol | 1.3.1.9 | ECO7815_RS02145 | -
10-methyl-undecanoyl-ACPmalonyl-[acyl-carrier-protein] C-acyltransferase (decarboxylating) | 10-methyl-undecanoyl-ACP + H+ + Malonyl-[acyl-carrier protein] → 12-methyl-3-oxo-tridecanoyl-ACP + acyl carrier protein + CO2 | cytosol | 2.3.1.41 | (ECO7815_RS03750 or ECO7815_RS03400) and ECO7815_RS03420 | -
12-methyl-3-oxo-tridecanoyl-ACPNADP+ oxidoreductase | 12-methyl-3-oxo-tridecanoyl-ACP + H+ + NADPH ⇌ 12-methyl-3-hydroxy-tridecanoyl-ACP + NADP+ | cytosol | 1.1.1.100 | ECO7815_RS03770 or ECO7815_RS03410 | -
12-methyl-trans-tridec-2-enoyl-ACPNAD+ oxidoreductase (A-specific) | 12-methyl-trans-tridec-2-enoyl-ACP + H+ + NADH → 12-methyl-tridecanoyl-ACP + NAD+ | cytosol | 1.3.1.9 | ECO7815_RS02145 | -
12-methyl-tridecanoyl-ACPmalonyl-[acyl-carrier-protein] C-acyltransferase (decarboxylating) | 12-methyl-tridecanoyl-ACP + H+ + Malonyl-[acyl-carrier protein] → 14-methyl-3-oxo-pentadecanoyl-ACP + acyl carrier protein + CO2 | cytosol | 2.3.1.41 | ECO7815_RS03420 and (ECO7815_RS03400 or ECO7815_RS03750) | -
14-methyl-3-oxo-pentadecanoyl-ACPNADP+ oxidoreductase | 14-methyl-3-oxo-pentadecanoyl-ACP + H+ + NADPH ⇌ 14-methyl-3-hydroxy-pentadecanoyl-ACP + NADP+ | cytosol | 1.1.1.100 | ECO7815_RS03410 or ECO7815_RS03770 | -
14-methyl-trans-pentadec-2-enoyl-ACPNAD+ oxidoreductase (A-specific) | 14-methyl-trans-pentadec-2-enoyl-ACP + H+ + NADH → 14-methyl-pentadecanoyl-ACP + NAD+ | cytosol | 1.3.1.9 | ECO7815_RS02145 | -
4-methyl-trans-pent-2-enoyl-ACPNAD+ oxidoreductase (A-specific) | 4-methyl-trans-pent-2-enoyl-ACP + H+ + NADH → 4-methyl-pentanoyl-ACP + NAD+ | cytosol | 1.3.1.9 | ECO7815_RS02145 | -
4-methyl-pentanoyl-ACPmalonyl-[acyl-carrier-protein] C-acyltransferase (decarboxylating) | 4-methyl-pentanoyl-ACP + H+ + Malonyl-[acyl-carrier protein] → 6-methyl-3-oxo-heptanoyl-ACP + acyl carrier protein + CO2 | cytosol | 2.3.1.41 | (ECO7815_RS03400 or ECO7815_RS03750) and ECO7815_RS03420 | -
6-methyl-3-oxo-heptanoyl-ACPNADP+ oxidoreductase | 6-methyl-3-oxo-heptanoyl-ACP + H+ + NADPH ⇌ 6-methyl-3-hydroxy-heptanoyl-ACP + NADP+ | cytosol | 1.1.1.100 | ECO7815_RS03410 or ECO7815_RS03770 | -
6-methyl-trans-hept-2-enoyl-ACPNAD+ oxidoreductase (A-specific) | 6-methyl-trans-hept-2-enoyl-ACP + H+ + NADH → 6-methyl-heptanoyl-ACP + NAD+ | cytosol | 1.3.1.9 | ECO7815_RS02145 | -
6-methyl-heptanoyl-ACPmalonyl-[acyl-carrier-protein] C-acyltransferase (decarboxylating) | 6-methyl-heptanoyl-ACP + H+ + Malonyl-[acyl-carrier protein] → 8-methyl-3-oxo-nonanoyl-ACP + acyl carrier protein + CO2 | cytosol | 2.3.1.41 | ECO7815_RS03420 and (ECO7815_RS03750 or ECO7815_RS03400) | -
8-methyl-3-oxo-nonanoyl-ACPNADP+ oxidoreductase | 8-methyl-3-oxo-nonanoyl-ACP + H+ + NADPH ⇌ 8-methyl-3-hydroxy-nonanoyl-ACP + NADP+ | cytosol | 1.1.1.100 | ECO7815_RS03770 or ECO7815_RS03410 | -
8-methyl-trans-non-2-enoyl-ACPNAD+ oxidoreductase (A-specific) | 8-methyl-trans-non-2-enoyl-ACP + H+ + NADH → 8-methyl-nonanoyl-ACP + NAD+ | cytosol | 1.3.1.9 | ECO7815_RS02145 | -
8-methyl-nonanoyl-ACPmalonyl-[acyl-carrier-protein] C-acyltransferase (decarboxylating) | 8-methyl-nonanoyl-ACP + H+ + Malonyl-[acyl-carrier protein] → 10-methyl-3-oxo-undecanoyl-ACP + acyl carrier protein + CO2 | cytosol | 2.3.1.41 | (ECO7815_RS03750 or ECO7815_RS03400) and ECO7815_RS03420 | -
10-methyl-3-oxo-undecanoyl-ACPNADP+ oxidoreductase | 10-methyl-3-oxo-undecanoyl-ACP + H+ + NADPH ⇌ 10-methyl-3-hydroxy-undecanoyl-ACP + NADP+ | cytosol | 1.1.1.100 | ECO7815_RS03410 or ECO7815_RS03770 | -
3-hydroxyacyl-CoA dehydratase (3-hydroxyisobutyryl-CoA) | 2-Methylprop-2-enoyl-CoA + H2O → (S)-3-Hydroxyisobutyryl-CoA | cytosol | 4.2.1.17 | ECO7815_RS10170 or ECO7815_RS19295 | -
2-Methylprop-2-enoyl-CoA (2-Methylbut-2-enoyl-CoA) | 2-methylcrotonoyl-CoA(4-) + H2O ⇌ (2S,3S)-3-hydroxy-2-methylbutanoyl-CoA(4-) | cytosol | 4.2.1.17 | ECO7815_RS19295 or ECO7815_RS10170 | -
3-hydroxyacyl-CoA dehydrogenase (2-Methylacetoacetyl-CoA) | (2S,3S)-3-hydroxy-2-methylbutanoyl-CoA(4-) + NAD+ ⇌ 2-methylacetoacetyl-CoA(4-) + H+ + NADH | cytosol | 1.1.1.35 | unknown gene and (ECO7815_RS10170 or ECO7815_RS19295) | -
Fatty-Acid- Coenzyme A Ligase (Tetradecanoate) | ATP + CoA + tetradecanoate (n-C14:0) → AMP + Diphosphate + Tetradecanoyl-CoA (n-C14:0CoA) | cytosol | 6.2.1.3 | ECO7815_RS22245 | -
C160 Fatty Acid Activation | ATP + CoA + Hexadecanoate (n-C16:0) → AMP + Palmitoyl-CoA (n-C16:0CoA) + Diphosphate | cytosol | 6.2.1.3 | ECO7815_RS22245 | -
Fatty-Acid- Coenzyme A Ligase (Hexadecenoate) | ATP + CoA + Hexadecenoate (n-C16:1) ⇌ AMP + Hexadecenoyl-CoA (n-C16:1CoA) + Diphosphate | cytosol | - | ECO7815_RS22245 | -
C180 Fatty Acid Activation | ATP + CoA + octadecanoate (n-C18:0) → AMP + Diphosphate + Stearoyl-CoA (n-C18:0CoA) | cytosol | 6.2.1.3 | ECO7815_RS22245 | -
C181 Fatty Acid Activation | ATP + CoA + octadecenoate (n-C18:1) → AMP + Octadecenoyl-CoA (n-C18:1CoA) + Diphosphate | cytosol | 6.2.1.3 | ECO7815_RS22245 | -
fatty-acid--CoA ligase (ANTEISO15) | ATP + CoA + Fatty acid (Anteiso-C15:0) ⇌ fa4coa,Anteiso-C15:0 CoA Anteisopentadecanoyl-CoA + AMP + Diphosphate | cytosol | 6.2.1.3 | ECO7815_RS22245 | -
fatty-acid--CoA ligase (ANTEISO17) | ATP + CoA + Fatty acid (Anteiso-C17:0) ⇌ fa12coa,Anteiso-C17:0 CoA Anteisoheptadecanoyl-CoA + AMP + Diphosphate | cytosol | 6.2.1.3 | ECO7815_RS22245 | -
fatty-acid--CoA ligase (ISO14) | ATP + CoA + Fatty acid (Iso-C14:0) ⇌ AMP + fa1coa,Iso-C14:0 CoA Isotetradecanoyl-CoA + Diphosphate | cytosol | 6.2.1.3 | ECO7815_RS22245 | -
fatty-acid--CoA ligase (ISO15) | ATP + CoA + Fatty acid (Iso-C15:0) ⇌ AMP + fa3coa,Iso-C15:0 CoA Isopentadecanoyl-CoA + Diphosphate | cytosol | 6.2.1.3 | ECO7815_RS22245 | -
fatty-acid--CoA ligase (ISO16) | ATP + CoA + Fatty acid (iso-C16:0) ⇌ AMP + fa6coa,Iso-C16:0 CoA Isohexadecanoyl-CoA + Diphosphate | cytosol | 6.2.1.3 | ECO7815_RS22245 | -
fatty-acid--CoA ligase (ISO17) | ATP + CoA + Fatty acid (Iso-C17:0) ⇌ AMP + fa11coa, Iso-C17:0 CoA Isoheptadecanoyl-CoA + Diphosphate | cytosol | 6.2.1.3 | ECO7815_RS22245 | -
3-hydroxyacyl-CoA dehydrogenase (acetoacetyl-CoA) | Acetoacetyl-CoA + H+ + NADH ⇌ (S)-3-hydroxybutanoyl-CoA(4-) + NAD+ | cytosol | 1.1.1.35 | (ECO7815_RS19295 or ECO7815_RS10170) and unknown gene | -
3-hydroxyacyl-CoA dehydratase (3-hydroxybutanoyl-CoA) | (S)-3-hydroxybutanoyl-CoA(4-) ⇌ crotonoyl-CoA(4-) + H2O | cytosol | 4.2.1.17 | ECO7815_RS10170 or ECO7815_RS19295 | -
3-hydroxyacyl-CoA dehydrogenase (3-oxohexanoyl-CoA) | 3-Oxohexanoyl-CoA + H+ + NADH ⇌ (S)-3-Hydroxyhexanoyl-CoA + NAD+ | cytosol | 1.1.1.35 | (ECO7815_RS10170 or ECO7815_RS19295) and unknown gene | -
3-hydroxyacyl-CoA dehydrogenase (3-oxooctanoyl-CoA) | 3-Oxooctanoyl-CoA + H+ + NADH ⇌ (S)-3-Hydroxyoctanoyl-CoA + NAD+ | cytosol | 1.1.1.35 | (ECO7815_RS19295 or ECO7815_RS10170) and unknown gene | -
3-hydroxyacyl-CoA dehydratase (3-hydroxyoctanoyl-CoA) | (S)-3-Hydroxyoctanoyl-CoA ⇌ H2O + trans-Oct-2-enoyl-CoA | cytosol | 4.2.1.17 | ECO7815_RS19295 or ECO7815_RS10170 | -
3-hydroxyacyl-CoA dehydrogenase (3-oxodecanoyl-CoA) | 3-Oxodecanoyl-CoA + H+ + NADH ⇌ (S)-3-Hydroxydecanoyl-CoA + NAD+ | cytosol | 1.1.1.35 | (ECO7815_RS10170 or ECO7815_RS19295) and unknown gene | -
3-hydroxyacyl-CoA dehydratase (3-hydroxydecanoyl-CoA) | (S)-3-Hydroxydecanoyl-CoA ⇌ trans-Dec-2-enoyl-CoA + H2O | cytosol | 4.2.1.17 | ECO7815_RS10170 or ECO7815_RS19295 | -
3-hydroxyacyl-CoA dehydrogenase (3-oxododecanoyl-CoA) | 3-Oxododecanoyl-CoA + H+ + NADH ⇌ (S)-3-Hydroxydodecanoyl-CoA + NAD+ | cytosol | 1.1.1.35 | (ECO7815_RS19295 or ECO7815_RS10170) and unknown gene | -
3-hydroxyacyl-CoA dehydratase (3-hydroxydodecanoyl-CoA) | (S)-3-Hydroxydodecanoyl-CoA ⇌ trans-Dodec-2-enoyl-CoA + H2O | cytosol | 4.2.1.17 | ECO7815_RS10170 or ECO7815_RS19295 | -
3-hydroxyacyl-CoA dehydrogenase (3-oxotetradecanoyl-CoA) | 3-Oxotetradecanoyl-CoA + H+ + NADH ⇌ (S)-3-Hydroxytetradecanoyl-CoA + NAD+ | cytosol | 1.1.1.35 | (ECO7815_RS10170 or ECO7815_RS19295) and unknown gene | -
3-hydroxyacyl-CoA dehydratase (3-hydroxytetradecanoyl-CoA) | (S)-3-Hydroxytetradecanoyl-CoA ⇌ H2O + trans-Tetradec-2-enoyl-CoA | cytosol | 4.2.1.17 | ECO7815_RS19295 or ECO7815_RS10170 | -
3-hydroxyacyl-CoA dehydrogenase (3-oxohexadecanoyl-CoA) | 3-oxopalmitoyl-CoA(4-) + H+ + NADH ⇌ (S)-3-Hydroxyhexadecanoyl-CoA + NAD+ | cytosol | 1.1.1.35 | unknown gene and (ECO7815_RS19295 or ECO7815_RS10170) | -
3-hydroxyacyl-CoA dehydratase (3-hydroxyhexadecanoyl-CoA) | (S)-3-Hydroxyhexadecanoyl-CoA ⇌ H2O + trans-Hexadec-2-enoyl-CoA | cytosol | 4.2.1.17 | ECO7815_RS19295 or ECO7815_RS10170 | -
3-hydroxyadipyl-CoA dehydrogenase (NADH) | (3S)-3-Hydroxyadipyl-CoA + NAD+ → H+ + NADH + 3-Oxoadipyl-CoA | cytosol | 1.1.1.35 | unknown gene and (ECO7815_RS19295 or ECO7815_RS10170) | -
beta-ketoacyl-ACP synthase | Acetyl-ACP + H+ + Malonyl-[acyl-carrier protein] → acyl carrier protein + Acetoacetyl-ACP + CO2 | cytosol | 2.3.1.41 | ((ECO7815_RS03400 or ECO7815_RS03750) and ECO7815_RS03420) or ECO7815_RS19380 | -
3-oxoacyl-[acyl-carrier-protein] reductase (n-C4:0) | Acetoacetyl-ACP + H+ + NADPH ⇌ (3R)-3-Hydroxyacyl-[acyl-carrier protein] + NADP+ | cytosol | 1.1.1.100 | ECO7815_RS03410 or ECO7815_RS03770 | -
3-hydroxyacyl-[acyl-carrier-protein] dehydratase (n-C4:0) | (3R)-3-Hydroxyacyl-[acyl-carrier protein] → But-2-enoyl-[acyl-carrier protein] + H2O | cytosol | 4.2.1.59 | - | -
enoyl-[acyl-carrier-protein] reductase (NADH) (n-C4:0) | But-2-enoyl-[acyl-carrier protein] + H+ + NADH → Butyryl-ACP (n-C4:0ACP) + NAD+ | cytosol | 1.3.1.9 | ECO7815_RS02145 | -
3-oxoacyl-[acyl-carrier-protein] synthase (n-C6:0) | Butyryl-ACP (n-C4:0ACP) + H+ + Malonyl-[acyl-carrier protein] → 3-Oxohexanoyl-[acyl-carrier protein] + acyl carrier protein + CO2 | cytosol | 2.3.1.41 | ((ECO7815_RS03400 or ECO7815_RS03750) and ECO7815_RS03420) or ECO7815_RS19380 | -
3-oxoacyl-[acyl-carrier-protein] reductase (n-C6:0) | 3-Oxohexanoyl-[acyl-carrier protein] + H+ + NADPH ⇌ (R)-3-Hydroxyhexanoyl-[acyl-carrier protein] + NADP+ | cytosol | 1.1.1.100 | ECO7815_RS03410 or ECO7815_RS03770 | -
3-hydroxyacyl-[acyl-carrier-protein] dehydratase (n-C6:0) | (R)-3-Hydroxyhexanoyl-[acyl-carrier protein] → H2O + trans-Hex-2-enoyl-[acyl-carrier protein] | cytosol | 4.2.1.59 | - | -
enoyl-[acyl-carrier-protein] reductase (NADH) (n-C6:0) | H+ + NADH + trans-Hex-2-enoyl-[acyl-carrier protein] → Hexanoyl-ACP (n-C6:0ACP) + NAD+ | cytosol | 1.3.1.9 | ECO7815_RS02145 | -
3-oxoacyl-[acyl-carrier-protein] synthase (n-C8:0) | H+ + Hexanoyl-ACP (n-C6:0ACP) + Malonyl-[acyl-carrier protein] → 3-Oxooctanoyl-[acyl-carrier protein] + acyl carrier protein + CO2 | cytosol | 2.3.1.41 | ((ECO7815_RS03400 or ECO7815_RS03750) and ECO7815_RS03420) or ECO7815_RS19380 | -
3-oxoacyl-[acyl-carrier-protein] reductase (n-C8:0) | 3-Oxooctanoyl-[acyl-carrier protein] + H+ + NADPH ⇌ (R)-3-Hydroxyoctanoyl-[acyl-carrier protein] + NADP+ | cytosol | 1.1.1.100 | ECO7815_RS03770 or ECO7815_RS03410 | -
3-hydroxyacyl-[acyl-carrier-protein] dehydratase (n-C8:0) | (R)-3-Hydroxyoctanoyl-[acyl-carrier protein] → H2O + trans-Oct-2-enoyl-[acyl-carrier protein] | cytosol | 4.2.1.59 | - | -
enoyl-[acyl-carrier-protein] reductase (NADH) (n-C8:0) | H+ + NADH + trans-Oct-2-enoyl-[acyl-carrier protein] → NAD+ + Octanoyl-ACP (n-C8:0ACP) | cytosol | 1.3.1.9 | ECO7815_RS02145 | -
3-oxoacyl-[acyl-carrier-protein] synthase (n-C10:0) | H+ + Malonyl-[acyl-carrier protein] + Octanoyl-ACP (n-C8:0ACP) → 3-Oxodecanoyl-[acyl-carrier protein] + acyl carrier protein + CO2 | cytosol | 2.3.1.41 | ((ECO7815_RS03750 or ECO7815_RS03400) and ECO7815_RS03420) or ECO7815_RS19380 | -
3-oxoacyl-[acyl-carrier-protein] reductase (n-C10:0) | 3-Oxodecanoyl-[acyl-carrier protein] + H+ + NADPH ⇌ (R)-3-Hydroxydecanoyl-[acyl-carrier protein] + NADP+ | cytosol | 1.1.1.100 | ECO7815_RS03770 or ECO7815_RS03410 | -
3-hydroxyacyl-[acyl-carrier-protein] dehydratase (n-C10:0) | (R)-3-Hydroxydecanoyl-[acyl-carrier protein] → H2O + trans-Dec-2-enoyl-[acyl-carrier protein] | cytosol | 4.2.1.59 | - | -
enoyl-[acyl-carrier-protein] reductase (NADH) (n-C10:0) | H+ + NADH + trans-Dec-2-enoyl-[acyl-carrier protein] → Decanoyl-ACP (n-C10:0ACP) + NAD+ | cytosol | 1.3.1.9 | ECO7815_RS02145 | -
3-oxoacyl-[acyl-carrier-protein] synthase (n-C12:0) | Decanoyl-ACP (n-C10:0ACP) + H+ + Malonyl-[acyl-carrier protein] → 3-Oxododecanoyl-[acyl-carrier protein] + acyl carrier protein + CO2 | cytosol | 2.3.1.41 | (ECO7815_RS03420 and (ECO7815_RS03750 or ECO7815_RS03400)) or ECO7815_RS19380 | -
3-oxoacyl-[acyl-carrier-protein] reductase (n-C12:0) | 3-Oxododecanoyl-[acyl-carrier protein] + H+ + NADPH ⇌ (R)-3-Hydroxydodecanoyl-[acyl-carrier protein] + NADP+ | cytosol | 1.1.1.100 | ECO7815_RS03410 or ECO7815_RS03770 | -
3-hydroxyacyl-[acyl-carrier-protein] dehydratase (n-C12:0) | (R)-3-Hydroxydodecanoyl-[acyl-carrier protein] → H2O + trans-Dodec-2-enoyl-[acyl-carrier protein] | cytosol | 4.2.1.59 | - | -
enoyl-[acyl-carrier-protein] reductase (NADH) (n-C12:0) | H+ + NADH + trans-Dodec-2-enoyl-[acyl-carrier protein] → Dodecanoyl-ACP (n-C12:0ACP) + NAD+ | cytosol | 1.3.1.9 | ECO7815_RS02145 | -
3-oxoacyl-[acyl-carrier-protein] synthase (n-C14:0) | Dodecanoyl-ACP (n-C12:0ACP) + H+ + Malonyl-[acyl-carrier protein] → 3-Oxotetradecanoyl-[acyl-carrier protein] + acyl carrier protein + CO2 | cytosol | 2.3.1.41 | (ECO7815_RS03420 and (ECO7815_RS03400 or ECO7815_RS03750)) or ECO7815_RS19380 | -
3-oxoacyl-[acyl-carrier-protein] reductase (n-C14:0) | 3-Oxotetradecanoyl-[acyl-carrier protein] + H+ + NADPH ⇌ (R)-3-Hydroxytetradecanoyl-[acyl-carrier protein] + NADP+ | cytosol | 1.1.1.100 | ECO7815_RS03410 or ECO7815_RS03770 | -
3-hydroxyacyl-[acyl-carrier-protein] dehydratase (n-C14:0) | (R)-3-Hydroxytetradecanoyl-[acyl-carrier protein] → H2O + trans-Tetradec-2-enoyl-[acyl-carrier protein] | cytosol | 4.2.1.59 | - | -
enoyl-[acyl-carrier-protein] reductase (NADH) (n-C14:0) | H+ + NADH + trans-Tetradec-2-enoyl-[acyl-carrier protein] → Myristoyl-ACP (n-C14:0ACP) + NAD+ | cytosol | 1.3.1.9 | ECO7815_RS02145 | -
3-oxoacyl-[acyl-carrier-protein] synthase (n-C16:0) | H+ + Malonyl-[acyl-carrier protein] + Myristoyl-ACP (n-C14:0ACP) → 3-Oxohexadecanoyl-[acyl-carrier protein] + acyl carrier protein + CO2 | cytosol | 2.3.1.41 | (ECO7815_RS03420 and (ECO7815_RS03400 or ECO7815_RS03750)) or ECO7815_RS19380 | -
3-oxoacyl-[acyl-carrier-protein] reductase (n-C16:0) | 3-Oxohexadecanoyl-[acyl-carrier protein] + H+ + NADPH ⇌ R-3-hydroxypalmitoyl-[acyl-carrier protein] + NADP+ | cytosol | 1.1.1.100 | ECO7815_RS03770 or ECO7815_RS03410 | -
3-hydroxyacyl-[acyl-carrier-protein] dehydratase (n-C16:0) | R-3-hydroxypalmitoyl-[acyl-carrier protein] → H2O + trans-Hexadec-2-enoyl-[acyl-carrier protein] | cytosol | 4.2.1.59 | - | -
enoyl-[acyl-carrier-protein] reductase (NADH) (n-C16:0) | H+ + NADH + trans-Hexadec-2-enoyl-[acyl-carrier protein] → NAD+ + Palmitoyl-ACP (n-C16:0ACP) | cytosol | 1.3.1.9 | ECO7815_RS02145 | -
3-oxoacyl-[acyl-carrier-protein] synthase (n-C18:0) | H+ + Malonyl-[acyl-carrier protein] + Palmitoyl-ACP (n-C16:0ACP) → 3-Oxooctadecanoyl-[acyl-carrier protein] + acyl carrier protein + CO2 | cytosol | 2.3.1.41 | ECO7815_RS03420 and (ECO7815_RS03750 or ECO7815_RS03400) | -
3-oxoacyl-[acyl-carrier-protein] reductase (n-C18:0) | 3-Oxooctadecanoyl-[acyl-carrier protein] + H+ + NADPH ⇌ (R)-3-Hydroxyoctadecanoyl-[acyl-carrier protein] + NADP+ | cytosol | 1.1.1.100 | ECO7815_RS03770 or ECO7815_RS03410 | -
3-hydroxyacyl-[acyl-carrier-protein] dehydratase (n-C18:0) | (R)-3-Hydroxyoctadecanoyl-[acyl-carrier protein] → H2O + trans-octadec-2-enoyl-[acyl-carrier protein] | cytosol | 4.2.1.59 | - | -
enoyl-[acyl-carrier-protein] reductase (NADH) (n-C18:0) | H+ + NADH + trans-octadec-2-enoyl-[acyl-carrier protein] → NAD+ + Octadecanoyl-ACP (n-C18:0ACP) | cytosol | 1.3.1.9 | ECO7815_RS02145 | -

Subsystem: Fatty acid synthesis